One subsystem of 1357994.3 (emmamglass/Bacterial_Pathogens_GENRE_Database), a genome-scale metabolic model of Campylobacter jejuni subsp. jejuni 00-2425: 26 reactions and 21 genes.
The model file names no subsystems; reactions are grouped by the subsystem or pathway that their identifiers have in BiGG, VMH, KEGG or MetaCyc, so a group may be only a fragment of its pathway.
Identifiers like cji:CJSA_1098 are KEGG genes, often of other species, which seem to stand in for this genome's matching genes.

1. carboxyspermidine carboxy-lyase (spermidine-forming), EC 4.1.1.-, 4.1.1.96
   (2S)-2-amino-5-[(3-aminopropyl)amino]pentanoate + H+ => CO2 + Spermidine  (cytosol)
   Genes: cje:Cj1515c

2. Spermidine:(acceptor) oxidoreductase, EC 1.5.99.6
   H2O + Spermidine + A <=> 4-Aminobutanal + 1,3-Propanediamine + AH2  (cytosol)
   Genes: cji:CJSA_1098

3. L-proline:(acceptor) oxidoreductase, EC 1.5.99.8
   L-Proline + A <=> 1-Pyrroline-5-carboxylate + AH2  (cytosol)
   Genes: cjn:ICDCCJ07001_1429

4. 1-pyrroline-5-carboxylate reductase, EC 1.5.1.2
   NADP + L-Proline <=> 1-Pyrroline-5-carboxylate + NADPH + 2 H+  (cytosol)
   Genes: cje:Cj1076

5. 1-pyrroline-5-carboxylate reductase, EC 1.5.1.2
   NAD + L-Proline <=> NADH + 2 H+ + 1-Pyrroline-5-carboxylate  (cytosol)
   Genes: cje:Cj1076

6. Spermidine Dehydrogenase, EC 1.5.3.14, 1.5.99.6
   H2O + O2 + Spermidine => H2O2 + 4-Aminobutanal + 1,3-Propanediamine  (cytosol)
   Genes: cji:CJSA_1098

7. carboxynorspermidine carboxy-lyase (norspermidine-forming), EC 4.1.1.-, 4.1.1.96
   (2S)-2-amino-4-[(3-aminopropyl)amino]butanoate + H+ => Bis(3-aminopropyl)amine + CO2  (cytosol)
   Genes: cje:Cj1515c

8. Urea-1-carboxylate amidohydrolase, EC 3.5.1.54
   Allophanate + H2O + 3 H+ => 2 NH3 + 2 CO2  (cytosol)
   Genes: rru:Rru_A1505 or acb:A1S_1269

9. Carbamoyl-phosphate:L-ornithine carbamoyltransferase, EC 2.1.3.3
   Ornithine + Carbamoylphosphate => Citrulline + Phosphate + H+  (cytosol)
   Genes: cje:Cj0994c

10. HPROa, EC 1.5.1.2
   trans-4-Hydroxy-L-proline + NAD <=> 3-Hydroxy-L-1-pyrroline-5-carboxylate + NADH + 2 H+  (cytosol)
   Genes: cje:Cj1076

11. L-hydroxyproline dehydrogenase (NADP), EC 1.5.1.2
   NADP + trans-4-Hydroxy-L-proline <=> NADPH + 2 H+ + 3-Hydroxy-L-1-pyrroline-5-carboxylate  (cytosol)
   Genes: cje:Cj1076

12. 4-Guanidinobutanamide amidohydrolase, EC 3.5.1.4
   4-Guanidinobutanamide + H2O => 4-Guanidinobutanoate + NH3  (cytosol)
   Genes: vei:Veis_0353 or lagg:B0E33_10030

13. Proline Racemase, EC 5.1.1.4
   L-Proline => D-Proline  (cytosol)
   Genes: hdi:HDIA_0807

14. ARGDC, EC 4.1.1.19
   L-Arginine + H+ <=> CO2 + Agmatine  (cytosol)
   Genes: cje:Cj0764c

15. AGMATINE-DEIMINASE-RXN, EC 3.5.3.12
   Agmatine + H2O => N-Carbamoylputrescine + NH3  (cytosol)
   Genes: cje:Cj0949c

16. N-Carbamoylputrescine amidohydrolase, EC 3.5.1.53
   N-Carbamoylputrescine + H2O + 2 H+ => CO2 + NH3 + Putrescine  (cytosol)
   Genes: cje:Cj0947c

17. Acetyl-Coa:Putrescine N-Acetyltransferase, EC 2.3.1.57
   Putrescine + Acetyl-CoA => N-Acetylputrescine + CoA + H+  (cytosol)
   Genes: fnu:FN1057

18. L-erythro-4-Hydroxyglutamate:2-oxoglutarate aminotransferase, EC 2.6.1.1, 2.6.1.23
   (2S,4R)-2-amino-4-hydroxypentanedioate + 2-Oxoglutarate <=> (2R)-2-hydroxy-4-oxopentanedioate + L-Glutamate  (cytosol)
   Genes: cje:Cj0762c

19. Amino-Acid N-Acetyltransferase, EC 2.3.1.1
   Acetyl-CoA + L-Glutamate => CoA + H+ + N-Acetyl-L-glutamate  (cytosol)
   Genes: cje:Cj0225

20. ACETYLGLUTKIN-RXN, EC 2.7.2.8
   N-Acetyl-L-glutamate + ATP <=> ADP + n-acetylglutamyl-phosphate  (cytosol)
   Genes: cji:CJSA_0203

21. N-Acetyl-G-Glutamyl-Phosphate Reductase, Irreversible, Mitochondrial, EC 1.2.1.38
   NADPH + n-acetylglutamyl-phosphate + H+ <=> NADP + 2-Acetamido-5-oxopentanoate + Phosphate  (cytosol)
   Genes: cje:Cj0224

22. 2-N-acetyl-L-ornithine:2-oxoglutarate 5-aminotransferase, EC 2.6.1.11
   N-Acetylornithine + 2-Oxoglutarate <=> L-Glutamate + 2-Acetamido-5-oxopentanoate  (cytosol)
   Genes: cjej:N564_00212

23. ATP-L-glutamate 5-phosphotransferase, EC 2.7.2.11
   ATP + L-Glutamate <=> L-Glutamyl 5-phosphate + ADP  (cytosol)
   Genes: cje:Cj0097

24. Glutamate-5-Semialdehyde Dehydrogenase, Glyoxysome, EC 1.2.1.41
   NADPH + H+ + L-Glutamyl 5-phosphate => L-Glutamate5-semialdehyde + NADP + Phosphate  (cytosol)
   Genes: cje:Cj0558c

25. L-Glutamate 5-semialdehyde:NAD+ oxidoreductase, EC 1.2.1.88, 1.5.1.12
   H2O + NAD + L-Glutamate5-semialdehyde <=> NADH + L-Glutamate + 2 H+  (cytosol)
   Genes: cjn:ICDCCJ07001_1429

26. L-erythro-4-Hydroxyglutamate:NAD+ oxidoreductase, EC 1.5.1.12, 1.5.99.8
   4-Hydroxy-L-glutamate + NADH + 2 H+ <=> L-4-Hydroxyglutamatesemialdehyde + H2O + NAD  (cytosol)
   Genes: cjn:ICDCCJ07001_1429

Genes: cje:Cj1515c, rru:Rru_A1505, acb:A1S_1269, cje:Cj0224, cji:CJSA_0203, cje:Cj0994c, cje:Cj0225, fnu:FN1057, cje:Cj0949c, cje:Cj0097, cji:CJSA_1098, cje:Cj1076, vei:Veis_0353, lagg:B0E33_10030, cje:Cj0558c, hdi:HDIA_0807, cje:Cj0764c, cje:Cj0762c, cjej:N564_00212, cje:Cj0947c, cjn:ICDCCJ07001_1429

Subsystem: Arginine and proline metabolism